Path2Models BMID000000140261: Reactions with no subsystem
Organism: Syntrophomonas wolfei subsp. wolfei (strain DSM 2245B / Goettingen)
17 reactions and 43 genes.

- H(+) + thioredoxin + trioxidosulfanidosulfate(1-) + O-acetyl-L-serine zwitterion <-> thioredoxin disulfide + acetate + L-cysteine zwitterion + HSO(3)(-) in the intracellular. O3-acetyl-L-serine:thiosulfate 2-amino-2-carboxyethyltransferase (reducing, L-cysteine-forming) (EC 2.5.1.47, 2.5.1.49, 4.2.99.8), encoded by Swol_1438 or Swol_1605.
- pyruvate + 2-Hydroxyethyl-ThPP <-> H(+) + 2-acetyllactate + Thiamine diphosphate in the intracellular. 2-Acetolactate pyruvate-lyase (carboxylating) (EC 2.2.1.6), encoded by Swol_2145 or Swol_2146.
- 2 H(+) + reduced ferredoxin <-> oxidized ferredoxin + H2 in the intracellular. hydrogen:ferredoxin oxidoreductase (EC 1.12.7.2, 1.12.99.-), encoded by Swol_1925.
- H(+) + formate <-> CO(2) + H2 in the intracellular. R09094, encoded by Swol_0786 or Swol_0797 or Swol_0799 or Swol_0800 or Swol_1704 or Swol_1823 or Swol_1824 or Swol_1825.
- CoA + pyruvate + NAD(+) <-> NADH(2-) + CO(2) + acetyl-CoA(4-) in the intracellular. pyruvate:NAD+ 2-oxidoreductase (CoA-acetylating) (EC 1.2.1.-, 1.2.1.51, 1.2.4.1, 1.8.1.4, 2.3.1.12), encoded by Swol_1048 or Swol_1374 or Swol_1375 or Swol_1376 or Swol_1377 or Swol_1978 or Swol_2234 or Swol_2235 or Swol_2236 or Swol_2237.
- acetyl-CoA(4-) + Carboxybiotin-carboxyl-carrier protein <-> malonyl-CoA(5-) + Holo-[carboxylase] in the intracellular. Acetyl-CoA:carbon-dioxide ligase (ADP-forming) (EC 6.4.1.2), encoded by Swol_0559 or Swol_1845 or Swol_1846.
- ATP + bicarbonate + Holo-[carboxylase] <-> Carboxybiotin-carboxyl-carrier protein + ADP + phosphate in the intracellular. biotin-carboxyl-carrier-protein:carbon-dioxide ligase (ADP-forming) (EC 6.3.4.14), encoded by Swol_0559 or Swol_1845 or Swol_1846.
- 5,6,7,8-tetrahydrosarcinapterin + acetyl-CoA(4-) <-> 5-methyltetrahydrosarcinapterin(4-) + CoA + carbon monoxide(1+) in the intracellular. Tetrahydrosarcinapterin + Acetyl-CoA <=> 5-Methyl-H4SPT + CoA + CO (EC 2.3.1.-), encoded by Swol_1136 or Swol_1818.
- CoA + 2-oxoglutarate + NAD(+) <-> NADH(2-) + CO(2) + succinyl-CoA(5-) in the intracellular. 2-Oxoglutarate dehydrogenase complex (EC 1.2.1.52, 1.2.4.2, 1.8.1.4, 2.3.1.61), encoded by Swol_0036 or Swol_0037 or Swol_1398 or Swol_1399 or Swol_1400 or Swol_1401 or Swol_1978.
- 2 H(+) + 2-oxoglutarate + Enzyme N6-(lipoyl)lysine <-> CO(2) + [Dihydrolipoyllysine-residue succinyltransferase] S-succinyldihydrolipoyllysine in the intracellular. 2-oxoglutarate:[dihydrolipoyllysine-residue succinyltransferase]-lipoyllysine 2-oxidoreductase (decarboxylating, acceptor-succinylating) (EC 1.2.4.2), encoded by Swol_0036 or Swol_0037 or Swol_1398 or Swol_1399 or Swol_1400 or Swol_1401 or Swol_1978.
- NAD(+) + (2R,3S)-3-isopropylmalate(2-) <-> NADH(2-) + CO(2) + 4-methyl-2-oxopentanoate in the intracellular. RXN-13158.c (EC 1.1.1.85), encoded by Swol_2140.
- 3 H(+) + 2 NADH(2-) + L-histidine zwitterion <-> L-histidinol(1+) + H2O + 2 NAD(+) in the intracellular. L-Histidinol:NAD+ oxidoreductase (EC 1.1.1.23), encoded by Swol_1768.
- coenzyme M + Coenzyme B <-> CoM-S-S-CoB(4-) in the intracellular. Coenzyme B:coenzyme M:methanophenazine oxidoreductase (EC 1.8.98.1), encoded by Swol_0395 or Swol_0394.
- 4-methyl-5-(2-phosphonatooxyethyl)thiazole(2-) <-> C15815 + 1-deoxy-D-xylulose 5-phosphate(2-) + L-tyrosine zwitterion in the intracellular. R07464, encoded by Swol_1022.
- (1R,2S)-homoisocitrate <-> (2R)-homocitrate in the intracellular. (R)-2-hydroxybutane-1,2,4-tricarboxylate hydro-lyase [(1R,2S)-1-hydroxybutane-1,2,4-tricarboxylate-forming] (EC 4.2.1.114), encoded by Swol_0376 or Swol_0377.
- (2S)-2-isopropylmalate(2-) <-> (2R,3S)-3-isopropylmalate(2-) in the intracellular. 3-isopropylmalate dehydratase (EC 4.2.1.33), encoded by Swol_2142 or Swol_2141.
- glycine + L-tyrosine zwitterion + L-aspartate(1-) + L-lysinium(1+) + L-threonine zwitterion + L-isoleucine zwitterion + L-leucine zwitterion + L-valine zwitterion + L-argininium(1+) + L-asparagine zwitterion + glutamate(1-) + L-glutamine zwitterion + L-proline + L-histidine zwitterion + L-alanine zwitterion + L-serine + L-cysteine zwitterion + L-methionine zwitterion + L-phenylalanine + L-tryptophan zwitterion + AMP + GMP(3-) + CMP + UMP(2-) + dAMP + dGMP(2-) + dCMP(2-) + dTMP + glycogen + ATP -> ADP + phosphate + biomass in the biomass. BIOMASS_REACTION, no gene assigned.